Pathway: Tryptophan metabolism - Lysinibacillus sp. PLM2
KEGG pathway lyp00380
Organism: Lysinibacillus sp. PLM2 (Prokaryotes > Bacteria > Bacilli > Lysinibacillus)
Derived from the reference map by orthology, which does not show that the pathway is active here.
Class: Metabolism > Amino acid metabolism

Reactions:
  Anthranilate => 3-Hydroxyanthranilate. Anthranilate + FADH2 + Oxygen <=> 3-Hydroxyanthranilate + FAD + H2O (R09517, EC 1.14.14.8). Catalysed by FAD reductase [NAD(P)H]: MTP04_05370, MTP04_06180.
  3-Hydroxyanthranilate => Cinnavalininate. 2 3-Hydroxyanthranilate + 4 Oxygen <=> Cinnavalininate + 2 Superoxide + 2 Hydrogen peroxide + 2 H+ (R02670, EC 1.11.1.6). Catalysed by catalase: MTP04_01190, katX (MTP04_32520).
  Indole-3-acetaldehyde => Indole-3-acetate. Indole-3-acetaldehyde + NAD+ + H2O <=> Indole-3-acetate + NADH + H+ (R02678, EC 1.2.1.3). Catalysed by aldehyde dehydrogenase (NAD+): MTP04_08020.
  (Indol-3-yl)acetamide => Indole-3-acetate. (Indol-3-yl)acetamide + H2O <=> Indole-3-acetate + Ammonia (R03096, EC 3.5.1.4). Catalysed by amidase: MTP04_03580.
  2-Oxoadipate => Glutaryl-CoA. 2-Oxoadipate + CoA + NAD+ <=> Glutaryl-CoA + CO2 + NADH + H+ (R01933, EC 1.2.1.-). Catalysed by dihydrolipoyl dehydrogenase: pdhD (MTP04_11200), MTP04_21740; 2-oxoglutarate dehydrogenase E2 component (dihydrolipoamide succinyltransferase): odhB (MTP04_17140).
  Acetoacetyl-CoA => Acetyl-CoA. 2 Acetyl-CoA <=> CoA + Acetoacetyl-CoA (R00238, EC 2.3.1.9). Catalysed by acetyl-CoA C-acetyltransferase: atoB (MTP04_07180), MTP04_23220.
  5-Hydroxyindoleacetaldehyde => 5-Hydroxyindoleacetate. 5-Hydroxyindoleacetaldehyde + NAD+ + H2O <=> 5-Hydroxyindoleacetate + H+ + NADH (R04903, EC 1.2.1.3). Catalysed by aldehyde dehydrogenase (NAD+): MTP04_08020.
